GFM_MEintmetabat1091_SEED_model (celawson87/reverseEcology): Reactions with no subsystem (part 1 of 2)
Organism: an organism or community that the file does not name
212 reactions and 147 genes.

1. aminopeptidase
   H+ + H2O + met-L-ala-L ⇌ L-Methionine + L-Alanine  (cytosol_0)
   Genes: kb|g.236095.CDS.1014 or kb|g.236095.CDS.297 or kb|g.236095.CDS.72

2. aminopeptidase
   H2O + ala-L-Thr-L ⇌ L-Threonine + L-Alanine  (cytosol_0)
   Genes: kb|g.236095.CDS.1014 or kb|g.236095.CDS.297 or kb|g.236095.CDS.72

3. aminopeptidase
   H2O + ala-L-glu-L ⇌ L-Glutamate + L-Alanine  (cytosol_0)
   Genes: kb|g.236095.CDS.1014 or kb|g.236095.CDS.297 or kb|g.236095.CDS.72

4. aminopeptidase
   H2O + gly-glu-L ⇌ L-Glutamate + Glycine  (cytosol_0)
   Genes: kb|g.236095.CDS.1014 or kb|g.236095.CDS.297 or kb|g.236095.CDS.72

5. 4-Hydroxy-L-glutamate:2-oxoglutarate aminotransferase, EC 2.6.1.23
   4-Hydroxy-L-glutamate + 2-Oxoglutarate ⇌ 4-Hydroxy-2-oxoglutarate + L-Glutamate  (cytosol_0)
   Genes: kb|g.236095.CDS.576 or kb|g.236095.CDS.1212

6. GramNegativeBiomass auto biomass
   0.010648 Dianteisoheptadecanoylphosphatidylglycerol + 0.00309647 FAD + 0.00309647 2-Demethylmenaquinone 8 + 0.241799 L-Isoleucine + 0.50987 Glycine + 0.010648 Diisoheptadecanoylphosphatidylethanolamine + 0.00309647 NADP + 0.427934 L-Alanine + Protein biosynthesis + 0.0761465 L-Cysteine + 0.010648 Diisoheptadecanoylphosphatidylglycerol + 0.00309647 Zn2+ + 0.0250106 core oligosaccharide lipid A + 35.5403 H2O + 0.127801 L-Methionine + 0.154519 L-Phenylalanine + 0.0160207 dGTP + 0.0250106 Peptidoglycan polymer (n subunits) + 0.120677 L-Tyrosine + 0.00309647 CoA + 0.010648 Dianteisoheptadecanoylphosphatidylethanolamine + 0.00309647 Siroheme + 0.135407 GTP + 0.00309647 Cl- + 0.00309647 5-Methyltetrahydrofolate + 0.184355 L-Proline + 0.0908319 UTP + 0.00309647 Tetrahydrofolate + 0.00309647 Cu2+ + 0.352233 L-Valine + 0.010648 Stearoylcardiolipin (B. subtilis) + 0.00309647 10-Formyltetrahydrofolate + 0.375389 L-Leucine + 0.00309647 Spermidine + 0.00309647 Mn2+ + 0.00309647 Mg + 0.200831 L-Aspartate + 0.211073 L-Threonine + 0.285438 L-Lysine + 0.00309647 Putrescine + 0.00309647 Sulfate + 0.010648 Phosphatidylglycerol dioctadecanoyl + 0.010648 Isoheptadecanoylcardiolipin (B. subtilis) + 0.0792636 L-Histidine + 0.0472019 L-Tryptophan + RNA transcription + 0.00309647 TPP + 0.200831 L-Asparagine + 0.0250106 Bactoprenyl diphosphate + 0.179456 L-Serine + 0.219088 L-Glutamine + DNA replication + 0.00309647 Riboflavin + 0.00309647 Ca2+ + 0.0160207 dCTP + 0.00309647 Fe2+ + 0.010648 Anteisoheptadecanoylcardiolipin (B. subtilis) + 0.00309647 GSH + 0.00309647 Pyridoxal phosphate + 0.00309647 NAD + 0.00309647 Calomide + 0.00309647 Menaquinone 8 + 0.0160207 TTP + 0.00309647 Co2+ + 0.00309647 K+ + 0.0160207 dATP + 0.00309647 Ubiquinone-8 + 40.1102 ATP + 0.00309647 fe3 + 0.00309647 ACP + 0.00309647 S-Adenosyl-L-methionine + 0.0841036 CTP + 0.010648 phosphatidylethanolamine dioctadecanoyl + 0.246697 L-Arginine + 0.00309647 Heme + 0.219088 L-Glutamate → 40 ADP + 0.0250106 Peptidoglycan polymer (n-1 subunits) + 0.00309647 Dimethylbenzimidazole + 40 H+ + 0.00309647 Cobinamide + 0.00309647 apo-ACP + Biomass + 0.484601 PPi + 39.9969 Phosphate  (cytosol_0)

7. aminopeptidase, EC 3.4.13.18
   gly-asp-L + H2O ⇌ L-Aspartate + Glycine  (cytosol_0)
   Genes: kb|g.236095.CDS.1014 or kb|g.236095.CDS.297 or kb|g.236095.CDS.72

8. Gly-Cys aminopeptidase, EC 3.4.11.2
   Gly-Cys + H2O ⇌ L-Cysteine + Glycine  (cytosol_0)
   Genes: kb|g.236095.CDS.1014 or kb|g.236095.CDS.297 or kb|g.236095.CDS.72

9. aminopeptidase
   gly-asn-L + H2O ⇌ L-Asparagine + Glycine  (cytosol_0)
   Genes: kb|g.236095.CDS.1014 or kb|g.236095.CDS.297 or kb|g.236095.CDS.72

10. Gly-Leu aminopeptidase, EC 3.4.11.2
   Gly-Leu + H2O ⇌ L-Leucine + Glycine  (cytosol_0)
   Genes: kb|g.236095.CDS.1014 or kb|g.236095.CDS.297 or kb|g.236095.CDS.72

11. aminopeptidase, EC 3.4.13.18
   H2O + L-alanylglycine ⇌ L-Alanine + Glycine  (cytosol_0)
   Genes: kb|g.236095.CDS.1014 or kb|g.236095.CDS.297 or kb|g.236095.CDS.72

12. aminopeptidase, EC 3.4.13.18
   H2O + Gly-Gln ⇌ L-Glutamine + Glycine  (cytosol_0)
   Genes: kb|g.236095.CDS.1014 or kb|g.236095.CDS.297 or kb|g.236095.CDS.72

13. Gly-Phe aminopeptidase, EC 3.4.11.2
   Gly-Phe + H2O ⇌ L-Phenylalanine + Glycine  (cytosol_0)
   Genes: kb|g.236095.CDS.1014 or kb|g.236095.CDS.297 or kb|g.236095.CDS.72

14. Gly-Try aminopeptidase, EC 3.4.11.2
   H2O + Gly-Tyr ⇌ L-Tyrosine + Glycine  (cytosol_0)
   Genes: kb|g.236095.CDS.1014 or kb|g.236095.CDS.297 or kb|g.236095.CDS.72

15. aminopeptidase, EC 3.4.13.18
   Gly-Met + H2O ⇌ L-Methionine + Glycine  (cytosol_0)
   Genes: kb|g.236095.CDS.1014 or kb|g.236095.CDS.297 or kb|g.236095.CDS.72

16. thiazole phosphate synthesis
   ATP + 1-deoxy-D-xylulose5-phosphate + L-Tyrosine + L-Cysteine → 4-Hydroxy-benzylalcohol + AMP + 4-Methyl-5--2-phosphoethyl-thiazole + L-Alanine + H2O + CO2 + PPi  (cytosol_0)
   Genes: kb|g.236095.CDS.965 and unknown gene and kb|g.236095.CDS.1315 and unknown genes

17. aminopeptidase, EC 3.4.13.18
   H2O + ala-L-asp-L ⇌ L-Aspartate + L-Alanine  (cytosol_0)
   Genes: kb|g.236095.CDS.1014 or kb|g.236095.CDS.297 or kb|g.236095.CDS.72

18. aminopeptidase, EC 3.4.13.18
   H2O + Ala-His ⇌ L-Histidine + L-Alanine  (cytosol_0)
   Genes: kb|g.236095.CDS.1014 or kb|g.236095.CDS.297 or kb|g.236095.CDS.72

19. aminopeptidase, EC 3.4.13.18
   H2O + Ala-Gln ⇌ L-Glutamine + L-Alanine  (cytosol_0)
   Genes: kb|g.236095.CDS.1014 or kb|g.236095.CDS.297 or kb|g.236095.CDS.72

20. Lactose galactohydrolase, EC 3.2.1.108
   H2O + LACT ⇌ D-Glucose + Galactose  (cytosol_0)
   Genes: kb|g.236095.CDS.571

21. beta-glucosidase (methyl-alpha-D-glucoside), EC 3.2.1.21
   H2O + alpha-Methyl-D-glucoside ⇌ D-Glucose + Methanol  (cytosol_0)
   Genes: kb|g.236095.CDS.1537

22. beta-glucosidase, EC 3.2.1.21
   beta-Methylglucoside + H2O ⇌ D-Glucose + Methanol  (cytosol_0)
   Genes: kb|g.236095.CDS.1537

23. FMNH2-dependent monooxygenase (sulfoacetate)
   Sulfoacetate + FMNH2 + O2 → H2O + Glyoxalate + Sulfite + FMN  (cytosol_0)
   Genes: kb|g.236095.CDS.1113 or kb|g.236095.CDS.1809

24. aldehyde dehydrogenase (glyoxylate, NAD)
   H2O + Glyoxalate + NAD ⇌ 2 H+ + Oxalate + NADH  (cytosol_0)
   Genes: kb|g.236095.CDS.1693 or kb|g.236095.CDS.642 or kb|g.236095.CDS.1538

25. isopentadecanoyl-lipoteichoic acid synthesis (n=24), linked, glucose substituted, EC 2.4.1.52
   Isopentadecanoyllipoteichoic acid (n=24), linked, unsubstituted + 24 UDP-glucose ⇌ Isopentadecanoyllipoteichoic acid (n=24), linked, glucose substituted + 24 UDP  (cytosol_0)
   Genes: kb|g.236095.CDS.1786

26. 2-Methylpropanoyl-CoA:oxygen 2,3-oxidoreductase, EC 1.3.99.2
   2 Isobutyryl-CoA + O2 → 2 Methacrylyl-CoA + 2 H2O  (cytosol_0)
   Genes: kb|g.236095.CDS.1275 or kb|g.236095.CDS.286 or kb|g.236095.CDS.1770 or kb|g.236095.CDS.135 or kb|g.236095.CDS.38 or kb|g.236095.CDS.63 or kb|g.236095.CDS.915 or kb|g.236095.CDS.1302 or kb|g.236095.CDS.388 or kb|g.236095.CDS.876 or kb|g.236095.CDS.1669 or kb|g.236095.CDS.291 or kb|g.236095.CDS.1223 or kb|g.236095.CDS.391 or kb|g.236095.CDS.1133 or kb|g.236095.CDS.669

27. 10-methyl-trans-undec-2-enoyl-ACP:NAD+ oxidoreductase (A-specific), EC 1.3.1.0
   H+ + NADH + 10-methyl-trans-undec-2-enoyl-ACP → NAD + 10-methyl-undecanoyl-ACP  (cytosol_0)
   Genes: kb|g.236095.CDS.1336

28. 10-methyl-undecanoyl-ACP:malonyl-[acyl-carrier-protein] C-acyltransferase (decarboxylating), EC 2.3.1.0
   H+ + Malonyl-acyl-carrierprotein- + 10-methyl-undecanoyl-ACP → 12-methyl-3-oxo-tridecanoyl-ACP + ACP + CO2  (cytosol_0)
   Genes: unknown gene and (kb|g.236095.CDS.935 or kb|g.236095.CDS.542)

29. 2-methylpropionyl-CoA:[acyl-carrier-protein] transferase, EC 2.3.1.0
   ACP + Isobutyryl-CoA ⇌ CoA + isobutyryl-ACP  (cytosol_0)
   Genes: kb|g.236095.CDS.546

30. 2-methylpropionyl-ACP:malonyl-[acyl-carrier-protein] C-acyltransferase (decarboxylating), EC 2.3.1.0
   H+ + Malonyl-acyl-carrierprotein- + isobutyryl-ACP → ACP + CO2 + 4-methyl-3-oxo-pentanoyl-ACP  (cytosol_0)
   Genes: unknown gene and (kb|g.236095.CDS.935 or kb|g.236095.CDS.542)

31. 13-methyl-tetra-decanoyl-ACP:[acyl-carrier-protein] transferase, EC 2.3.1.0
   13-methyl-tetra-decanoyl-ACP + CoA ⇌ ACP + fa3coa  (cytosol_0)
   Genes: kb|g.236095.CDS.546

32. isopentadecanoyl-1-acylglycerol-3-phosphate O-acyltransferase, EC 2.3.1.51
   1-isopentadecanoyl-sn-glycerol 3-phosphate + fa3coa → 1,2-diisopentadecanoyl-sn-glycerol 3-phosphate + CoA  (cytosol_0)
   Genes: kb|g.236095.CDS.451 or kb|g.236095.CDS.792 or kb|g.236095.CDS.1340

33. isopentadecanoyl-phosphatidate cytidylyltransferase, EC 2.7.7.41
   1,2-diisopentadecanoyl-sn-glycerol 3-phosphate + CTP ⇌ PPi + CDP-1,2-diisopentadecanoylglycerol  (cytosol_0)
   Genes: kb|g.236095.CDS.1429

34. isopentadecanoyl-CDPdiacylglycerol:sn-glycerol-3-phosphate 3-phosphatidyltransferase, EC 2.7.8.5
   Glycerol-3-phosphate + CDP-1,2-diisopentadecanoylglycerol ⇌ Diisopentadecanoylphosphatidylglycerophosphate + CMP  (cytosol_0)
   Genes: kb|g.236095.CDS.1474

35. isopentadecanoyl-glycerol-3-phosphate O-acyltransferase, EC 2.3.1.15
   Glycerol-3-phosphate + fa3coa → 1-isopentadecanoyl-sn-glycerol 3-phosphate + CoA  (cytosol_0)
   Genes: kb|g.236095.CDS.1231 and kb|g.236095.CDS.1191

36. 14-methyl-hexa-decanoyl-ACP:[acyl-carrier-protein] transferase, EC 2.3.1.0
   14-methyl-hexa-decanoyl-ACP + CoA ⇌ fa12coa + ACP  (cytosol_0)
   Genes: kb|g.236095.CDS.546

37. anteisoheptadecanoyl-1-acylglycerol-3-phosphate O-acyltransferase, EC 2.3.1.51
   1-anteisoheptadecanoyl-sn-glycerol 3-phosphate + fa12coa → 1,2-dianteisoheptadecanoyl-sn-glycerol 3-phosphate + CoA  (cytosol_0)
   Genes: kb|g.236095.CDS.451 or kb|g.236095.CDS.792 or kb|g.236095.CDS.1340

38. anteisoheptadecanoyl-phosphatidate cytidylyltransferase, EC 2.7.7.41
   1,2-dianteisoheptadecanoyl-sn-glycerol 3-phosphate + CTP ⇌ CDP-1,2-dianteisoheptadecanoylglycerol + PPi  (cytosol_0)
   Genes: kb|g.236095.CDS.1429

39. anteisoheptadecanoyl-CDPdiacylglycerol:sn-glycerol-3-phosphate 3-phosphatidyltransferase, EC 2.7.8.5
   CDP-1,2-dianteisoheptadecanoylglycerol + Glycerol-3-phosphate ⇌ Dianteisoheptadecanoylphosphatidylglycerophosphate + CMP  (cytosol_0)
   Genes: kb|g.236095.CDS.1474

40. anteisoheptadecanoyl-glycerol-3-phosphate O-acyltransferase, EC 2.3.1.15
   fa12coa + Glycerol-3-phosphate → 1-anteisoheptadecanoyl-sn-glycerol 3-phosphate + CoA  (cytosol_0)
   Genes: kb|g.236095.CDS.1231 and kb|g.236095.CDS.1191

41. stearyl-ACP:[acyl-carrier-protein] transferase, EC 2.3.1.3
   Octodecanoyl-ACP + CoA ⇌ ACP + strcoa  (cytosol_0)
   Genes: kb|g.236095.CDS.546

42. stearoyl-1-acylglycerol-3-phosphate O-acyltransferase, EC 2.3.1.51
   1-octadecanoyl-sn-glycerol 3-phosphate + strcoa → 1,2-dioctadecanoyl-sn-glycerol 3-phosphate + CoA  (cytosol_0)
   Genes: kb|g.236095.CDS.451 or kb|g.236095.CDS.792 or kb|g.236095.CDS.1340

43. CDP-diacylglycerol synthetase (n-C18:0), EC 2.7.7.41
   1,2-dioctadecanoyl-sn-glycerol 3-phosphate + CTP ⇌ CDP-1,2-dioctadecanoylglycerol + PPi  (cytosol_0)
   Genes: kb|g.236095.CDS.1429

44. Phosphatidylglycerol synthase (n-C18:0), EC 2.7.8.5
   CDP-1,2-dioctadecanoylglycerol + Glycerol-3-phosphate ⇌ Phosphatidylglycerophosphate dioctadecanoyl + CMP  (cytosol_0)
   Genes: kb|g.236095.CDS.1474

45. 3-methylbutanoyl-CoA:[acyl-carrier-protein] transferase, EC 2.3.1.0
   ACP + Isovaleryl-CoA ⇌ isovaleryl-ACP + CoA  (cytosol_0)
   Genes: kb|g.236095.CDS.546

46. 3-methylbutanoyl-ACP:malonyl-[acyl-carrier-protein] C-acyltransferase (decarboxylating), EC 2.3.1.0
   H+ + isovaleryl-ACP + Malonyl-acyl-carrierprotein- → 5-methyl-3-oxo-hexanoyl-ACP + ACP + CO2  (cytosol_0)
   Genes: unknown gene and (kb|g.236095.CDS.935 or kb|g.236095.CDS.542)

47. 14-methyl-pentadecanoyl-ACP:[acyl-carrier-protein] transferase, EC 2.3.1.0
   14-methyl-pentadecanoyl-ACP + CoA ⇌ ACP + fa6coa  (cytosol_0)
   Genes: kb|g.236095.CDS.546

48. isohexadecanoyl-1-acylglycerol-3-phosphate O-acyltransferase, EC 2.3.1.51
   1-isohexadecanoyl-sn-glycerol 3-phosphate + fa6coa → 1,2-diisohexadecanoyl-sn-glycerol 3-phosphate + CoA  (cytosol_0)
   Genes: kb|g.236095.CDS.451 or kb|g.236095.CDS.792 or kb|g.236095.CDS.1340

49. isohexadecanoyl-phosphatidate cytidylyltransferase, EC 2.7.7.41
   1,2-diisohexadecanoyl-sn-glycerol 3-phosphate + CTP ⇌ CDP-1,2-diisohexadecanoylglycerol + PPi  (cytosol_0)
   Genes: kb|g.236095.CDS.1429

50. isohexadecanoyl-CDPdiacylglycerol:sn-glycerol-3-phosphate 3-phosphatidyltransferase, EC 2.7.8.5
   CDP-1,2-diisohexadecanoylglycerol + Glycerol-3-phosphate ⇌ Diisohexadecanoylphosphatidylglycerophosphate + CMP  (cytosol_0)
   Genes: kb|g.236095.CDS.1474

51. isohexadecanoyl-glycerol-3-phosphate O-acyltransferase, EC 2.3.1.15
   Glycerol-3-phosphate + fa6coa → 1-isohexadecanoyl-sn-glycerol 3-phosphate + CoA  (cytosol_0)
   Genes: kb|g.236095.CDS.1231 and kb|g.236095.CDS.1191

52. 12-methyl-tridecanoyl-ACP:[acyl-carrier-protein] transferase, EC 2.3.1.0
   12-methyl-tridecanoyl-ACP + CoA ⇌ ACP + fa1coa  (cytosol_0)
   Genes: kb|g.236095.CDS.546

53. isotetradecanoyl-glycerol-3-phosphate O-acyltransferase, EC 2.3.1.15
   Glycerol-3-phosphate + fa1coa → 1-isotetradecanoyl-sn-glycerol 3-phosphate + CoA  (cytosol_0)
   Genes: kb|g.236095.CDS.1231 and kb|g.236095.CDS.1191

54. isotetradecanoyl-1-acylglycerol-3-phosphate O-acyltransferase, EC 2.3.1.51
   1-isotetradecanoyl-sn-glycerol 3-phosphate + fa1coa → CoA + 1,2-diisotetradecanoyl-sn-glycerol 3-phosphate  (cytosol_0)
   Genes: kb|g.236095.CDS.451 or kb|g.236095.CDS.792 or kb|g.236095.CDS.1340

55. isotetradecanoyl-phosphatidate cytidylyltransferase, EC 2.7.7.41
   1,2-diisotetradecanoyl-sn-glycerol 3-phosphate + CTP ⇌ CDP-1,2-diisotetradecanoylglycerol + PPi  (cytosol_0)
   Genes: kb|g.236095.CDS.1429

56. isotetradecanoyl-CDPdiacylglycerol:sn-glycerol-3-phosphate 3-phosphatidyltransferase, EC 2.7.8.5
   Glycerol-3-phosphate + CDP-1,2-diisotetradecanoylglycerol ⇌ Diisotetradecanoylphosphatidylglycerophosphate + CMP  (cytosol_0)
   Genes: kb|g.236095.CDS.1474

57. 12-methyl-tetra-decanoyl-ACP:[acyl-carrier-protein] transferase, EC 2.3.1.0
   12-methyl-tetra-decanoyl-ACP + CoA ⇌ ACP + fa4coa  (cytosol_0)
   Genes: kb|g.236095.CDS.546

58. anteisopentadecanoyl-glycerol-3-phosphate O-acyltransferase, EC 2.3.1.15
   Glycerol-3-phosphate + fa4coa → CoA + 1-anteisopentadecanoyl-sn-glycerol 3-phosphate  (cytosol_0)
   Genes: kb|g.236095.CDS.1231 and kb|g.236095.CDS.1191

59. anteisopentadecanoyl-1-acylglycerol-3-phosphate O-acyltransferase, EC 2.3.1.51
   fa4coa + 1-anteisopentadecanoyl-sn-glycerol 3-phosphate → 1,2-dianteisopentadecanoyl-sn-glycerol 3-phosphate + CoA  (cytosol_0)
   Genes: kb|g.236095.CDS.451 or kb|g.236095.CDS.792 or kb|g.236095.CDS.1340

60. anteisopentadecanoyl-phosphatidate cytidylyltransferase, EC 2.7.7.41
   1,2-dianteisopentadecanoyl-sn-glycerol 3-phosphate + CTP ⇌ PPi + CDP-1,2-dianteisopentadecanoylglycerol  (cytosol_0)
   Genes: kb|g.236095.CDS.1429

61. anteisopentadecanoyl-CDPdiacylglycerol:sn-glycerol-3-phosphate 3-phosphatidyltransferase, EC 2.7.8.5
   Glycerol-3-phosphate + CDP-1,2-dianteisopentadecanoylglycerol ⇌ Dianteisopentadecanoylphosphatidylglycerophosphate + CMP  (cytosol_0)
   Genes: kb|g.236095.CDS.1474

62. 2-methylbutanoyl-CoA:[acyl-carrier-protein] transferase, EC 2.3.1.0
   ACP + 2-Methylbutyryl-CoA ⇌ 2-methylbutyryl-ACP + CoA  (cytosol_0)
   Genes: kb|g.236095.CDS.546

63. 4-methyl-3-oxo-hexanoyl-ACP:malonyl-[acyl-carrier-protein] C-acyltransferase (decarboxylating), EC 2.3.1.0
   H+ + 2-methylbutyryl-ACP + Malonyl-acyl-carrierprotein- → 4-methyl-3-oxo-hexanoyl-ACP + ACP + CO2  (cytosol_0)
   Genes: unknown gene and (kb|g.236095.CDS.935 or kb|g.236095.CDS.542)

64. tetradecanoyl-ACP:[acyl-carrier-protein] transferase, EC 2.3.1.1
   CoA + Myristoyl-ACP ⇌ ACP + Myristoyl-CoA  (cytosol_0)
   Genes: kb|g.236095.CDS.546

65. myristoyl-glycerol-3-phosphate O-acyltransferase, EC 2.3.1.15
   Myristoyl-CoA + Glycerol-3-phosphate → 1-tetradecanoyl-sn-glycerol 3-phosphate + CoA  (cytosol_0)
   Genes: kb|g.236095.CDS.1231 and kb|g.236095.CDS.1191

66. myristoyl-1-acylglycerol-3-phosphate O-acyltransferase, EC 2.3.1.51
   1-tetradecanoyl-sn-glycerol 3-phosphate + Myristoyl-CoA → 1,2-ditetradecanoyl-sn-glycerol 3-phosphate + CoA  (cytosol_0)
   Genes: kb|g.236095.CDS.451 or kb|g.236095.CDS.792 or kb|g.236095.CDS.1340

67. CDP-diacylglycerol synthetase (n-C14:0), EC 2.7.7.41
   1,2-ditetradecanoyl-sn-glycerol 3-phosphate + CTP ⇌ CDP-1,2-ditetradecanoylglycerol + PPi  (cytosol_0)
   Genes: kb|g.236095.CDS.1429

68. Phosphatidylglycerol synthase (n-C14:0), EC 2.7.8.5
   CDP-1,2-ditetradecanoylglycerol + Glycerol-3-phosphate ⇌ Phosphatidylglycerophosphate ditetradecanoyl + CMP  (cytosol_0)
   Genes: kb|g.236095.CDS.1474

69. 1-tetradecanoyl-sn-glycerol 3-phosphate O-acyltransferase (n-C14:0), EC 2.3.1.51
   1-tetradecanoyl-sn-glycerol 3-phosphate + Myristoyl-ACP → 1,2-ditetradecanoyl-sn-glycerol 3-phosphate + ACP  (cytosol_0)
   Genes: kb|g.236095.CDS.451 or kb|g.236095.CDS.792 or kb|g.236095.CDS.1340

70. 15-methyl-hexa-decanoyl-ACP:[acyl-carrier-protein] transferase, EC 2.3.1.0
   15-methyl-hexa-decanoyl-ACP + CoA ⇌ ACP + fa11coa  (cytosol_0)
   Genes: kb|g.236095.CDS.546

71. isoheptadecanoyl-1-acylglycerol-3-phosphate O-acyltransferase, EC 2.3.1.51
   fa11coa + 1-isoheptadecanoyl-sn-glycerol 3-phosphate → 1,2-diisoheptadecanoyl-sn-glycerol 3-phosphate + CoA  (cytosol_0)
   Genes: kb|g.236095.CDS.451 or kb|g.236095.CDS.792 or kb|g.236095.CDS.1340

72. isoheptadecanoyl-phosphatidate cytidylyltransferase, EC 2.7.7.41
   1,2-diisoheptadecanoyl-sn-glycerol 3-phosphate + CTP ⇌ CDP-1,2-diisoheptadecanoylglycerol + PPi  (cytosol_0)
   Genes: kb|g.236095.CDS.1429

73. isoheptadecanoyl-CDPdiacylglycerol:sn-glycerol-3-phosphate 3-phosphatidyltransferase, EC 2.7.8.5
   CDP-1,2-diisoheptadecanoylglycerol + Glycerol-3-phosphate ⇌ Diisoheptadecanoylphosphatidylglycerophosphate + CMP  (cytosol_0)
   Genes: kb|g.236095.CDS.1474

74. isoheptadecanoyl-glycerol-3-phosphate O-acyltransferase, EC 2.3.1.15
   Glycerol-3-phosphate + fa11coa → 1-isoheptadecanoyl-sn-glycerol 3-phosphate + CoA  (cytosol_0)
   Genes: kb|g.236095.CDS.1231 and kb|g.236095.CDS.1191

75. 4-methyl-3-oxo-hexanoyl-ACP:NADP+ oxidoreductase, EC 1.1.1.0
   4-methyl-3-oxo-hexanoyl-ACP + H+ + NADPH ⇌ NADP + 4-methyl-3-hydroxy-hexanoyl-ACP  (cytosol_0)
   Genes: kb|g.236095.CDS.590 or kb|g.236095.CDS.1061 or kb|g.236095.CDS.1520 or kb|g.236095.CDS.1124 or kb|g.236095.CDS.1473 or kb|g.236095.CDS.664 or kb|g.236095.CDS.1198 or kb|g.236095.CDS.544 or kb|g.236095.CDS.890 or kb|g.236095.CDS.1483 or kb|g.236095.CDS.937 or kb|g.236095.CDS.322

76. 5-methyl-3-oxo-hexanoyl-ACP:NADP+ oxidoreductase, EC 1.1.1.0
   5-methyl-3-oxo-hexanoyl-ACP + H+ + NADPH ⇌ NADP + 5-methyl-3-hydroxy-hexanoyl-ACP  (cytosol_0)
   Genes: kb|g.236095.CDS.590 or kb|g.236095.CDS.1061 or kb|g.236095.CDS.1520 or kb|g.236095.CDS.1124 or kb|g.236095.CDS.1473 or kb|g.236095.CDS.664 or kb|g.236095.CDS.1198 or kb|g.236095.CDS.544 or kb|g.236095.CDS.890 or kb|g.236095.CDS.1483 or kb|g.236095.CDS.937 or kb|g.236095.CDS.322

77. 4-methyl-3-oxo-pentanoyl-ACP:NADP+ oxidoreductase, EC 1.1.1.0
   H+ + 4-methyl-3-oxo-pentanoyl-ACP + NADPH ⇌ NADP + 4-methyl-3-hydroxy-pentanoyl-ACP  (cytosol_0)
   Genes: kb|g.236095.CDS.590 or kb|g.236095.CDS.1061 or kb|g.236095.CDS.1520 or kb|g.236095.CDS.1124 or kb|g.236095.CDS.1473 or kb|g.236095.CDS.664 or kb|g.236095.CDS.1198 or kb|g.236095.CDS.544 or kb|g.236095.CDS.890 or kb|g.236095.CDS.1483 or kb|g.236095.CDS.937 or kb|g.236095.CDS.322

78. 12-methyl-3-oxo-tridecanoyl-ACP:NADP+ oxidoreductase, EC 1.1.1.0
   12-methyl-3-oxo-tridecanoyl-ACP + H+ + NADPH ⇌ NADP + 12-methyl-3-hydroxy-tridecanoyl-ACP  (cytosol_0)
   Genes: kb|g.236095.CDS.590 or kb|g.236095.CDS.1061 or kb|g.236095.CDS.1520 or kb|g.236095.CDS.1124 or kb|g.236095.CDS.1473 or kb|g.236095.CDS.664 or kb|g.236095.CDS.1198 or kb|g.236095.CDS.544 or kb|g.236095.CDS.890 or kb|g.236095.CDS.1483 or kb|g.236095.CDS.937 or kb|g.236095.CDS.322

79. Poly(glycerol-phosphate) alpha-glucosyltransferase, EC 2.4.1.52
   Prenol-45n teichoic acid + 45 UDP-glucose ⇌ 45 UDP + Prenol-45n teichoic acid-glucose substituted  (cytosol_0)
   Genes: kb|g.236095.CDS.1786

80. 3-Oxooctodecanoyl-ACP:malonyl-[acyl-carrier-protein] C-acyltransferase (decarboxylating), EC 2.3.1.0
   H+ + hexadecanoyl-acp + Malonyl-acyl-carrierprotein- → ACP + CO2 + 3-Oxooctodecanoyl-ACP  (cytosol_0)
   Genes: unknown gene and (kb|g.236095.CDS.935 or kb|g.236095.CDS.542)

81. 3-Hydroxyoctodecanoyl-ACP:NADP+ oxidoreductase, EC 1.1.1.0
   H+ + 3-Oxooctodecanoyl-ACP + NADPH ⇌ NADP + 3-Hydroxyoctodecanoyl-ACP  (cytosol_0)
   Genes: kb|g.236095.CDS.590 or kb|g.236095.CDS.1061 or kb|g.236095.CDS.1520 or kb|g.236095.CDS.1124 or kb|g.236095.CDS.1473 or kb|g.236095.CDS.664 or kb|g.236095.CDS.1198 or kb|g.236095.CDS.544 or kb|g.236095.CDS.890 or kb|g.236095.CDS.1483 or kb|g.236095.CDS.937 or kb|g.236095.CDS.322

82. cysteine synthase (Thiosulfate), EC 2.5.1.47
   H2S2O3 + trdrd + O-Acetyl-L-serine → trdox + L-Cysteine + Sulfite + Acetate  (cytosol_0)
   Genes: kb|g.236095.CDS.1415 or kb|g.236095.CDS.1410

83. 12-methyl-trans-tetra-dec-2-enoyl-ACP:NAD+ oxidoreductase (A-specific), EC 1.3.1.0
   H+ + NADH + 12-methyl-trans-tetra-dec-2-enoyl-ACP → 12-methyl-tetra-decanoyl-ACP + NAD  (cytosol_0)
   Genes: kb|g.236095.CDS.1336

84. 12-methyl-tetra-decanoyl-ACP:malonyl-[acyl-carrier-protein] C-acyltransferase (decarboxylating), EC 2.3.1.0
   12-methyl-tetra-decanoyl-ACP + H+ + Malonyl-acyl-carrierprotein- → ACP + CO2 + 14-methyl-3-oxo-hexa-decanoyl-ACP  (cytosol_0)
   Genes: unknown gene and (kb|g.236095.CDS.935 or kb|g.236095.CDS.542)

85. 14-methyl-3-oxo-hexa-decanoyl-ACP:NADP+ oxidoreductase, EC 1.1.1.0
   H+ + 14-methyl-3-oxo-hexa-decanoyl-ACP + NADPH ⇌ 14-methyl-3-hydroxy-hexa-decanoyl-ACP + NADP  (cytosol_0)
   Genes: kb|g.236095.CDS.590 or kb|g.236095.CDS.1061 or kb|g.236095.CDS.1520 or kb|g.236095.CDS.1124 or kb|g.236095.CDS.1473 or kb|g.236095.CDS.664 or kb|g.236095.CDS.1198 or kb|g.236095.CDS.544 or kb|g.236095.CDS.890 or kb|g.236095.CDS.1483 or kb|g.236095.CDS.937 or kb|g.236095.CDS.322

86. myristoyl-lipoteichoic acid synthesis (n=24), linked, N-acetylglucosamine substituted, EC 2.7.8.-
   Myristoyllipoteichoic acid (n=24), linked, unsubstituted + 24 UDP-N-acetylglucosamine ⇌ 24 UDP + Myristoyllipoteichoic acid (n=24), linked, N-acetyl-D-glucosamine  (cytosol_0)
   Genes: kb|g.236095.CDS.840

87. Undecaprenyl-diphospho-N-acetylmuramoyl-(N-acetylglucosamine)-, EC 6.3.1.2
   ATP + NH3 + Undecaprenyl-diphospho-N-acetylmuramoyl--N-acetylglucosamine-L-ala-D-glu-meso-2-6-diaminopimeloyl-D-ala-D-ala → H+ + Phosphate + Undecaprenyl-diphospho-N-acetylmuramoyl-(N-acetylglucosamine)-L-alanyl-D-glutaminyl-meso-2,6-diaminopimeloyl-D-alanyl-D-alanine + ADP  (cytosol_0)
   Genes: kb|g.236095.CDS.1105

88. Protein biosynthesis
   → Protein biosynthesis  (cytosol_0)
   Genes: kb|g.236095.CDS.1675 and unknown genes and (kb|g.236095.CDS.622 or kb|g.236095.CDS.1339) and unknown genes and kb|g.236095.CDS.1341 and kb|g.236095.CDS.376 and kb|g.236095.CDS.1440 and unknown genes and kb|g.236095.CDS.351 and kb|g.236095.CDS.1425 and unknown gene and kb|g.236095.CDS.1041 and kb|g.236095.CDS.1441 and unknown gene and (kb|g.236095.CDS.1667 or kb|g.236095.CDS.65 or kb|g.236095.CDS.1282 or kb|g.236095.CDS.1214) and unknown genes and kb|g.236095.CDS.1539 and (kb|g.236095.CDS.1046 or kb|g.236095.CDS.1575) and kb|g.236095.CDS.1450 and unknown gene and kb|g.236095.CDS.802 and kb|g.236095.CDS.1576 and unknown genes and kb|g.236095.CDS.1444 and unknown gene and kb|g.236095.CDS.1443 and kb|g.236095.CDS.274 and unknown genes and kb|g.236095.CDS.1502 and unknown genes and kb|g.236095.CDS.1668 and unknown gene and kb|g.236095.CDS.986 and kb|g.236095.CDS.1542 and unknown gene and kb|g.236095.CDS.1666 and kb|g.236095.CDS.1115 and unknown gene and kb|g.236095.CDS.343 and unknown genes and kb|g.236095.CDS.1144 and unknown gene and kb|g.236095.CDS.1042 and kb|g.236095.CDS.827 and unknown gene and kb|g.236095.CDS.1179 and kb|g.236095.CDS.1030 and kb|g.236095.CDS.868 and unknown gene and kb|g.236095.CDS.1183 and unknown gene and kb|g.236095.CDS.1044 and kb|g.236095.CDS.1466

89. anteisoheptadecanoyl-lipoteichoic acid synthesis (n=24), linked, glucose substituted, EC 2.4.1.52
   24 UDP-glucose + Anteisoheptadecanoyllipoteichoic acid (n=24), linked, unsubstituted ⇌ Anteisoheptadecanoyllipoteichoic acid (n=24), linked, glucose substituted + 24 UDP  (cytosol_0)
   Genes: kb|g.236095.CDS.1786

90. anteisoheptadecanoyl-lipoteichoic acid synthesis (n=24), linked, N-acetylglucosamine substituted, EC 2.7.8.-
   24 UDP-N-acetylglucosamine + Anteisoheptadecanoyllipoteichoic acid (n=24), linked, unsubstituted ⇌ 24 UDP + Anteisoheptadecanoyllipoteichoic acid (n=24), linked, N-acetyl-D-glucosamine  (cytosol_0)
   Genes: kb|g.236095.CDS.840

91. trans-Octodec-2-enoyl-ACP:NAD+ oxidoreductase (A-specific), EC 1.3.1.0
   H+ + NADH + trans-Octodec-2-enoyl-ACP → Octodecanoyl-ACP + NAD  (cytosol_0)
   Genes: kb|g.236095.CDS.1336

92. DNA replication
   → DNA replication  (cytosol_0)
   Genes: kb|g.236095.CDS.1057 and kb|g.236095.CDS.797 and kb|g.236095.CDS.946 and unknown genes and (kb|g.236095.CDS.1332 or kb|g.236095.CDS.141) and kb|g.236095.CDS.1187 and unknown gene and kb|g.236095.CDS.825 and unknown genes and kb|g.236095.CDS.375 and unknown gene and kb|g.236095.CDS.234 and kb|g.236095.CDS.801 and kb|g.236095.CDS.1129 and kb|g.236095.CDS.1610 and unknown gene and kb|g.236095.CDS.1226 and unknown gene and kb|g.236095.CDS.1311 and unknown gene

93. 13-methyl-trans-tetra-dec-2-enoyl-ACP:NAD+ oxidoreductase (A-specific), EC 1.3.1.0
   H+ + NADH + 13-methyl-trans-tetra-dec-2-enoyl-ACP → 13-methyl-tetra-decanoyl-ACP + NAD  (cytosol_0)
   Genes: kb|g.236095.CDS.1336

94. 13-methyl-tetra-decanoyl-ACP:malonyl-[acyl-carrier-protein] C-acyltransferase (decarboxylating), EC 2.3.1.0
   13-methyl-tetra-decanoyl-ACP + H+ + Malonyl-acyl-carrierprotein- → 15-methyl-3-oxo-hexa-decanoyl-ACP + ACP + CO2  (cytosol_0)
   Genes: unknown gene and (kb|g.236095.CDS.935 or kb|g.236095.CDS.542)

95. 15-methyl-3-oxo-hexa-decanoyl-ACP:NADP+ oxidoreductase, EC 1.1.1.0
   15-methyl-3-oxo-hexa-decanoyl-ACP + H+ + NADPH ⇌ NADP + 15-methyl-3-hydroxy-hexa-decanoyl-ACP  (cytosol_0)
   Genes: kb|g.236095.CDS.590 or kb|g.236095.CDS.1061 or kb|g.236095.CDS.1520 or kb|g.236095.CDS.1124 or kb|g.236095.CDS.1473 or kb|g.236095.CDS.664 or kb|g.236095.CDS.1198 or kb|g.236095.CDS.544 or kb|g.236095.CDS.890 or kb|g.236095.CDS.1483 or kb|g.236095.CDS.937 or kb|g.236095.CDS.322

96. 6-methyl-trans-oct-2-enoyl-ACP:NAD+ oxidoreductase (A-specific), EC 1.3.1.0
   H+ + NADH + 6-methyl-trans-oct-2-enoyl-ACP → 6-methyl-octanoyl-ACP + NAD  (cytosol_0)
   Genes: kb|g.236095.CDS.1336

97. 6-methyl-octanoyl-ACP:malonyl-[acyl-carrier-protein] C-acyltransferase (decarboxylating), EC 2.3.1.0
   H+ + 6-methyl-octanoyl-ACP + Malonyl-acyl-carrierprotein- → ACP + CO2 + 8-methyl-3-oxo-decanoyl-ACP  (cytosol_0)
   Genes: unknown gene and (kb|g.236095.CDS.935 or kb|g.236095.CDS.542)

98. 8-methyl-3-oxo-decanoyl-ACP:NADP+ oxidoreductase, EC 1.1.1.0
   H+ + 8-methyl-3-oxo-decanoyl-ACP + NADPH ⇌ NADP + 8-methyl-3-hydroxy-decanoyl-ACP  (cytosol_0)
   Genes: kb|g.236095.CDS.590 or kb|g.236095.CDS.1061 or kb|g.236095.CDS.1520 or kb|g.236095.CDS.1124 or kb|g.236095.CDS.1473 or kb|g.236095.CDS.664 or kb|g.236095.CDS.1198 or kb|g.236095.CDS.544 or kb|g.236095.CDS.890 or kb|g.236095.CDS.1483 or kb|g.236095.CDS.937 or kb|g.236095.CDS.322

99. anteisopentadecanoyl-lipoteichoic acid synthesis (n=24), linked, glucose substituted, EC 2.4.1.52
   Anteisopentadecanoyllipoteichoic acid (n=24), linked, unsubstituted + 24 UDP-glucose ⇌ 24 UDP + Anteisopentadecanoyllipoteichoic acid (n=24), linked, glucose substituted  (cytosol_0)
   Genes: kb|g.236095.CDS.1786

100. succinate dehyrdogenase
   Ubiquinone-8 + FADH2 → FAD + Ubiquinol-8  (cytosol_0)
   Genes: kb|g.236095.CDS.1627 and kb|g.236095.CDS.1626

101. FMN-dependent monooxygenase (taurine), EC 1.14.14.5
   Taurine + FMNH2 + O2 → H2O + Aminoacetaldehyde + Sulfite + FMN  (cytosol_0)
   Genes: kb|g.236095.CDS.1113 or kb|g.236095.CDS.1809